A KEGG organism pathway
Organism: Winogradskyella sp. J14-2 (Prokaryotes > Bacteria > Bacteroidota > Winogradskyella)
Derived from the reference map by orthology, which does not show that the pathway is active here.

Reactions
- Trinitrotoluene => 4-Hydroxylamino-2,6-dinitrotoluene. Trinitrotoluene + 2 NADPH + 2 H+ <=> 4-Hydroxylamino-2,6-dinitrotoluene + 2 NADP+ + H2O (R08014, EC 1.-.-.-). Catalysed by N-ethylmaleimide reductase: BWZ20_01710.
- Trinitrotoluene => 4-Hydroxylamino-2,6-dinitrotoluene. Trinitrotoluene + 2 NADH + 2 H+ <=> 4-Hydroxylamino-2,6-dinitrotoluene + 2 NAD+ + H2O (R08017, EC 1.-.-.-). Catalysed by N-ethylmaleimide reductase: BWZ20_01710.
- Trinitrotoluene => 2-Hydroxylamino-4,6-dinitrotoluene. Trinitrotoluene + 2 NADH + 2 H+ <=> 2-Hydroxylamino-4,6-dinitrotoluene + 2 NAD+ + H2O (R08042, EC 1.-.-.-). Catalysed by N-ethylmaleimide reductase: BWZ20_01710.

This pathway is Nitrotoluene degradation - Winogradskyella sp. J14-2.
KEGG pathway wij00633
Class: Metabolism > Xenobiotics biodegradation and metabolism
